One subsystem of Model Exported from COBRA Toolbox (hzauzqy/Exogenous-Nutrients), a genome-scale metabolic model of Pseudomonas aeruginosa PAO1: 13 reactions and 19 genes.
The model file names no subsystems; reactions are grouped by the subsystem or pathway that their identifiers have in BiGG, VMH, KEGG or MetaCyc, so a group may be only a fragment of its pathway.

reaction | equation | compartment | EC | gene rule | PMID
Acetaldehyde:NAD+ oxidoreductase | H2O + NAD + Acetaldehyde -> NADH + Acetate + 2 H+ | cytosol | 1.2.1.3, 1.2.1.5 | exaC [PA1984] or PA4022 or PA0219 or PA5312 | -
Acetate:CoA ligase (AMP-forming) | ATP + CoA + Acetate + H+ <-> PPi + AMP + Acetyl-CoA | cytosol | 6.2.1.1 | PA2555 or acsB [PA4733] or acsA [PA0887] | -
D-glyceraldehyde 3-phosphate:NADP+ oxidoreductase | H2O + NADP + Glyceraldehyde3-phosphate -> NADPH + 2 H+ + 3-Phosphoglycerate | cytosol | 1.2.1.13, 1.2.1.59 | PA2323 or PA3001 | -
ATP:3-phospho-D-glycerate 1-phosphotransferase | ATP + H+ + 3-Phosphoglycerate <-> ADP + 1,3-Bisphospho-D-glycerate | cytosol | 2.7.2.3 | pgk [PA0552] | -
D-Glyceraldehyde-3-phosphate:NAD+ oxidoreductase(phosphorylating) | NAD + Phosphate + Glyceraldehyde3-phosphate <-> NADH + 1,3-Bisphospho-D-glycerate | cytosol | 1.2.1.12, 1.2.1.13, 1.2.1.59 | gapA [PA3195] | -
2-Phospho-D-glycerate 2,3-phosphomutase | 2-Phospho-D-glycerate <-> 3-Phosphoglycerate | cytosol | 5.4.2.1, 5.4.2.4 | pgm [PA5131] | -
2-Phospho-D-glycerate hydro-lyase | 2-Phospho-D-glycerate <-> H2O + Phosphoenolpyruvate | cytosol | 4.2.1.11 | eno [PA3635] | -
ATP:pyruvate O2-phosphotransferase | Phosphate + AMP + Phosphoenolpyruvate + H+ <-> H2O + ATP + Pyruvate | cytosol | 2.7.1.40 | pykA [PA4329] or pykF [PA1498] | -
D-Glyceraldehyde-3-phosphate ketol-isomerase | Glyceraldehyde3-phosphate <-> Glycerone-phosphate | cytosol | 5.3.1.1 | tpiA [PA4748] | -
ATP:oxaloacetate carboxy-lyase (transphosphorylating) | ATP + Oxaloacetate + H+ -> ADP + CO2 + Phosphoenolpyruvate | cytosol | 4.1.1.49 | pckA [PA5192] | -
alpha-D-Glucose 1-phosphate 1,6-phosphomutase | Glucose-1-phosphate <-> D-glucose-6-phosphate | cytosol | 5.4.2.2, 5.4.2.5 | algC [PA5322] | -
alpha-D-Glucose 6-phosphate ketol-isomerase | D-glucose-6-phosphate <-> beta-D-Glucose 6-phosphate | cytosol | 5.1.3.15, 5.3.1.9 | pgi [PA4732] | -
beta-D-Glucose 6-phosphate ketol-isomerase | beta-D-Glucose 6-phosphate <-> D-fructose-6-phosphate | cytosol | 5.3.1.9 | pgi [PA4732] | -

Subsystem: Glycolysis / Gluconeogenesis